Organism: Bos taurus
Category: Metabolic
Propagated by homology from PW043831

Summary
A triglyceride (TG, triacylglycerol, TAG, or triacylglyceride) is an ester derived from glycerol and three fatty acids. Triglycerides are the main constituents of body fat in humans and other animals, as well as vegetable fat. They are also present in the blood to enable the bidirectional transference of adipose fat and blood glucose from the liver, and are a major component of human skin oils. (Wikipedia) De novo biosynthesis of triglycerides is also known as the phosphatidic acid pathway, and it is mainly associated with the liver and adipose tissue. All membrane-localized enzymes are coloured dark green in the image. First, dihydroxyacetone phosphate (or glycerone phosphate) from glycolysis is used by the cytosolic enzyme glycerol-3-phosphate dehydrogenase [NAD(+)] to synthesize sn-glycerol 3-phosphate. Second, the mitochondrial outer membrane enzyme glycerol-3-phosphate acyltransferase esterifies an acyl-group to the sn-1 position of sn-glycerol 3-phosphate to form 1-acyl-sn-glycerol 3-phosphate (lysophosphatidic acid or LPA). The next three steps are localized to the endoplasmic reticulum membrane. The enzyme 1-acyl-sn-glycerol-3-phosphate acyltransferase converts LPA into phosphatidic acid (1,2-diacyl-sn-glycerol 3-phosphate) by esterifying an acyl-group to the sn-2 position of the glycerol backbone. Next, magnesium-dependent phosphatidate phosphatase catalyzes the conversion of phosphatidic acid into diacylglycerol. Last, the enzyme diacylglycerol O-acyltransferase synthesizes triacylglycerol from diacylglycerol and a fatty acyl-CoA.

Reactions among these elements
1. Dihydroxyacetone phosphate + NADH => Glycerol 3-phosphate + NAD; catalysed by Glycerol-3-phosphate dehydrogenase [NAD(+)], cytoplasmic (GPD1)
2. Isotetracosanoyl-CoA + Glycerol 3-phosphate => Coenzyme A + LysoPA(i-24:0/0:0); catalysed by Glycerol-3-phosphate acyltransferase (GNPAT)
3. LysoPA(i-24:0/0:0) + Anteisoheneicosanoyl-CoA => Coenzyme A + PA(i-24:0/a-21:0); catalysed by 1-Acyl-sn-glycerol-3-phosphate acyltransferase
4. PA(i-24:0/a-21:0) + Water => DG(i-24:0/a-21:0/0:0) + Phosphate; catalysed by Phosphatidate phosphatase
5. DG(i-24:0/a-21:0/0:0) + Anteisotridecanoyl-CoA => TG(i-24:0/a-21:0/a-13:0) + Coenzyme A; catalysed by Diacylglycerol O-acyltransferase

Proteins
Glycerol-3-phosphate dehydrogenase [NAD(+)], cytoplasmic (GPD1, Q5EA88)

Metabolites
Anteisoheneicosanoyl-CoA; Anteisotridecanoyl-CoA; Coenzyme A; DG(i-24:0/a-21:0/0:0); Dihydroxyacetone phosphate; Glycerol 3-phosphate; Hydrogen Ion; Isotetracosanoyl-CoA; LysoPA(i-24:0/0:0); NAD; NADH; PA(i-24:0/a-21:0); Phosphate; TG(i-24:0/a-21:0/a-13:0); Water

Pathway: De Novo Triacylglycerol Biosynthesis TG(i-24:0/a-21:0/a-13:0) (PW167741)